One subsystem of Model Exported from COBRA Toolbox (emilpaulitz/PCM), a genome-scale metabolic model of Arabidopsis thaliana: 20 reactions and 33 genes.

1. L-threonine ammonia-lyase (2-oxobutanoate-forming), EC 4.3.1.19
   L-Threonine -> Ammonia + 2-Oxobutanoate  (chloroplast)
   Genes: H0E87_012822 or lcl_JACEGQ020000006.1_prot_KAH8505753.1_1818 or lcl_JACEGQ020000006.1_prot_KAH8505754.1_1819

2. pyruvate:2-oxobutanoate acetaldehydetransferase (decarboxylating), EC 2.2.1.6
   Pyruvate + 2 H+, proton + 2-Oxobutanoate -> CO2, carbon dioxide + (S)-2-Aceto-2-hydroxybutanoate  (chloroplast)
   Genes: H0E87_022190 or H0E87_025633 or lcl_JACEGQ020000012.1_prot_KAH8492851.1_518 or lcl_JACEGQ020000015.1_prot_KAH8486707.1_517

3. (S)-2-Aceto-2-hydroxybutanoate:NADP+ oxidoreductase (isomerizing), EC 1.1.1.86
   (S)-2-Aceto-2-hydroxybutanoate <-> (R)-3-Hydroxy-3-methyl-2-oxopentanoate  (chloroplast)
   Genes: H0E87_009155 or H0E87_020469 or lcl_JACEGQ020000004.1_prot_KAH8511865.1_2040 or lcl_JACEGQ020000011.1_prot_KAH8493724.1_475

4. (R)-2,3-Dihydroxy-3-methylpentanoate:NADP+ oxidoreductase (isomerizing), EC 1.1.1.86
   NADP+ + (R)-2,3-Dihydroxy-3-methylpentanoate <-> NADPH + H+, proton + (R)-3-Hydroxy-3-methyl-2-oxopentanoate  (chloroplast)
   Genes: H0E87_009155 or H0E87_020469 or lcl_JACEGQ020000004.1_prot_KAH8511865.1_2040 or lcl_JACEGQ020000011.1_prot_KAH8493724.1_475

5. L-Isoleucine:2-oxoglutarate aminotransferase, EC 2.6.1.42
   alpha-Ketoglutarate, 2-Oxoglutarate + H+, proton + L-Isoleucine <-> Glutamate + (S)-3-Methyl-2-oxopentanoic acid  (chloroplast)
   Genes: H0E87_014888

6. L-Leucine:2-oxoglutarate aminotransferase, EC 2.6.1.42
   alpha-Ketoglutarate, 2-Oxoglutarate + L-Leucine <-> Glutamate + 4-Methyl-2-oxopentanoate  (chloroplast)
   Genes: H0E87_014888

7. L-Valine:2-oxoglutarate aminotransferase, EC 2.6.1.42
   alpha-Ketoglutarate, 2-Oxoglutarate + L-Valine <-> Glutamate + 3-Methyl-2-oxobutanoate  (chloroplast)
   Genes: H0E87_014888

8. acetyl-CoA:3-methyl-2-oxobutanoate C-acetyltransferase (thioester-hydrolysing, carboxymethyl-forming);, EC 2.3.3.13
   H2O, water + [FA0705] CoA 2:0 [Acetyl coenzyme A] + 3-Methyl-2-oxobutanoate -> CoA + H+, proton + alpha-Isopropylmalate  (chloroplast)
   Genes: H0E87_010133 or lcl_JACEGQ020000005.1_prot_KAH8507862.1_809

9. 2-Isopropylmalate hydro-lyase, EC 4.2.1.33
   2 H+, proton + alpha-Isopropylmalate <-> H2O, water + 2-Isopropylmaleate  (chloroplast)
   Genes: AT2G43090 and lcl_JACEGQ020000010.1_prot_KAH8495543.1_635

10. 3-Isopropylmalate hydro-lyase, EC 4.2.1.33
   2 H+, proton + (2R,3S)-3-Isopropylmalate <-> H2O, water + 2-Isopropylmaleate  (chloroplast)
   Genes: AT2G43090 and lcl_JACEGQ020000010.1_prot_KAH8495543.1_635

11. (R)-2,3-Dihydroxy-3-methylbutanoate hydro-lyase, EC 4.2.1.9
   (R)-2,3-dihydroxy-3-methylbutanoate <-> H2O, water + 3-Methyl-2-oxobutanoate  (chloroplast)
   Genes: H0E87_003250 or H0E87_006222 or lcl_JACEGQ020000001.1_prot_KAH8522529.1_4497 or lcl_JACEGQ020000003.1_prot_KAH8512841.1_526

12. 2-methylmaleate hydratase;, EC 4.2.1.35
   H2O, water + 2-Methylmaleate -> D-erythro-3-Methylmalate  (chloroplast)
   Genes: GRMZM5G840002_T02.CDS or GRMZM2G370852_T03.CDS or GRMZM2G010044_T01.CDS or GRMZM2G370852_T01.CDS or GRMZM5G840002_T03.CDS or GRMZM5G840002_T01.CDS
   Note: Evidence and GPR from Uniprot or BRENDA

13. (2R,3S)-3-methylmalate:NAD+ oxidoreductase, EC 1.1.1.85
   NADH + CO2, carbon dioxide + 2 H+, proton + 2-Oxobutanoate <-> NAD+ + D-erythro-3-Methylmalate  (chloroplast)
   Genes: IMD1 or IMD3 or IMD2

14. rxn05109, EC 2.3.3.21
   H2O, water + Pyruvate + [FA0705] CoA 2:0 [Acetyl coenzyme A] + H+, proton -> CoA + (R)-2-Methylmalate  (chloroplast)
   Genes: unknown gene
   Note: Evidence and GPR from Uniprot or BRENDA

15. (R)-2-methylmalate hydro-lyase (2-methylmaleate-forming), EC 4.2.1.35
   (R)-2-Methylmalate -> H2O, water + 2-Methylmaleate  (chloroplast)
   Genes: GRMZM5G840002_T02.CDS or GRMZM2G010044_T03.CDS or GRMZM2G370852_T01.CDS or GRMZM2G010044_T02.CDS or GRMZM2G370852_T03.CDS or GRMZM2G010044_T01.CDS or GRMZM2G010044_T04.CDS or GRMZM5G840002_T03.CDS or GRMZM5G840002_T01.CDS
   Note: Evidence and GPR from Uniprot or BRENDA

16. (2R,3S)-3-isopropylmalate:NAD+ oxidoreductase, EC 1.1.1.85
   NAD+ + H+, proton + (2R,3S)-3-Isopropylmalate -> NADH + (2S)-2-Isopropyl-3-oxosuccinate  (chloroplast)
   Genes: lcl_JACEGQ020000001.1_prot_KAH8520975.1_2943

17. 2-Oxo-4-methyl-3-carboxypentanoate decarboxylation, EC 1.1.1.85
   (2S)-2-Isopropyl-3-oxosuccinate -> CO2, carbon dioxide + H+, proton + 4-Methyl-2-oxopentanoate  (chloroplast)
   Genes: lcl_JACEGQ020000001.1_prot_KAH8520975.1_2943

18. (R)-2,3-Dihydroxy-3-methylbutanoate:NADP+ oxidoreductase (isomerizing), EC 1.1.1.86
   NADP+ + (R)-2,3-dihydroxy-3-methylbutanoate <-> NADPH + H+, proton + 3-Hydroxy-3-methyl-2-oxobutanoic acid  (chloroplast)
   Genes: H0E87_009155 or H0E87_020469 or lcl_JACEGQ020000004.1_prot_KAH8511865.1_2040 or lcl_JACEGQ020000011.1_prot_KAH8493724.1_475

19. AL synthase, EC 2.2.1.6, 1.2.4.1
   Pyruvate + ThPP, Thiamine pyrophosphate + H+, proton -> CO2, carbon dioxide + 2-(alpha-Hydroxyethyl)thiamine diphosphate  (chloroplast)
   Genes: lcl_JACEGQ020000012.1_prot_KAH8492851.1_518 or lcl_JACEGQ020000015.1_prot_KAH8486707.1_517

20. (R)-2,3-Dihydroxy-3-methylpentanoate hydro-lyase, EC 4.2.1.9
   (R)-2,3-Dihydroxy-3-methylpentanoate -> H2O, water + (S)-3-Methyl-2-oxopentanoic acid  (chloroplast)
   Genes: H0E87_003250 or H0E87_006222 or lcl_JACEGQ020000001.1_prot_KAH8522529.1_4497 or lcl_JACEGQ020000003.1_prot_KAH8512841.1_526

Subsystem: Valine, leucine and isoleucine biosynthesis